Cysteine Metabolism in Lactococcus cremoris subsp. cremoris MG1363
Subsystem of iNF517 (SBRG/bigg_models_data), a genome-scale metabolic model of Lactococcus cremoris subsp. cremoris MG1363. It holds 4 reactions and 4 genes.

- L_Cystathionine + H2O => L_Homocysteine + Ammonium + Pyruvate in the cytoplasm. cystathionine b lyase (EC 4.4.1.8), encoded by llmg_1776.
- Acetyl_CoA + L_Serine <=> O Acetyl L serine + Coenzyme_A in the cytoplasm. serine O acetyltransferase (EC 2.3.1.30), encoded by llmg_2042.
- O Acetyl L serine + Hydrogen_sulfide => Acetate + L_Cysteine + H in the cytoplasm. cysteine synthase (EC 2.5.1.47, 2.5.1.65), encoded by llmg_0508 or llmg_1775.
- L_Cysteine + H2O => Hydrogen_sulfide + Ammonium + Pyruvate in the cytoplasm. Tryptophanase L cysteine (EC 4.4.1.1, 4.4.1.28, 4.4.1.8), encoded by llmg_1776.